One subsystem of KBase model GCF_000184435.1, a genome-scale metabolic model of Mycolicibacterium gilvum Spyr1: 3 reactions and 4 genes.
The model file names no subsystems; reactions are grouped by the subsystem or pathway that their identifiers have in BiGG, VMH, KEGG or MetaCyc, so a group may be only a fragment of its pathway.

reaction | equation | compartment | EC | gene rule | PMID
ATP:D-fructose-6-phosphate 1-phosphotransferase | ATP + D-fructose-6-phosphate ⇌ ADP + H+ + D-fructose-1,6-bisphosphate | cytosol | 2.7.1.11 | MSPYR1_RS17675 | -
D-Fructose-1,6-bisphosphate 1-phosphohydrolase | H2O + D-fructose-1,6-bisphosphate → Phosphate + D-fructose-6-phosphate | cytosol | 3.1.3.11 | MSPYR1_RS07310 | -
D-fructose-1,6-bisphosphate D-glyceraldehyde-3-phosphate-lyase (glycerone-phosphate-forming) | D-fructose-1,6-bisphosphate ⇌ Glycerone-phosphate + Glyceraldehyde3-phosphate | cytosol | 4.1.2.13 | MSPYR1_RS02640 or MSPYR1_RS14225 | -

Subsystem: Methane metabolism